AGORA2 Serratia marcescens LCT SM213: Pyruvate metabolism
Organism: Serratia marcescens LCT SM213
24 reactions and 38 genes.

1. aldehyde dehydrogenase (aminoacetaldehyde, nad[c]), EC 1.2.1.3
   Aminoacetaldehyde + H2O + NAD+ <=> Glycine + 2 H+ + NADH  (cytosol)
   Genes: UUS_RS0120790 or UUS_RS0106490

2. 2-Oxogluterate synthase, EC 1.2.4.2, 1.8.1.4, 2.3.1.61
   CO2 + NADH + Succinyl-CoA => 2-Oxoglutarate + CoA + NAD+  (cytosol)
   Genes: UUS_RS0112235 or UUS_RS0112230

3. alcohol dehydrogenase (glycerol), EC 1.1.1.1
   D-Glyceraldehyde + H+ + NADH <=> Glycerol + NAD+  (cytosol)
   Genes: UUS_RS0122315 or UUS_RS0115380 or UUS_RS0106495 or UUS_RS0104950 or UUS_RS0121330

4. L-Lactate dehydrogenase, irreversible
   2 Ferricytochrome c + L-lactate => 2 Ferrocytochrome C + 2 H+ + Pyruvate  (cytosol)
   Genes: UUS_RS0120205

5. D-Lactate Dehydrogenase, EC 1.1.1.28
   D-lactate + NAD+ <=> H+ + NADH + Pyruvate  (cytosol)
   Genes: UUS_RS0105490 or UUS_RS0111660

6. pyruvate formate lyase, EC 2.3.1.54
   CoA + Pyruvate => Acetyl-CoA + Formate  (cytosol)
   Genes: (UUS_RS0119325 or UUS_RS0109890 or UUS_RS0105260) or (UUS_RS0105265 or UUS_RS0109895)

7. acetaldehyde dehydrogenase (acetylating), EC 1.2.1.10
   Acetaldehyde + CoA + NAD+ <=> Acetyl-CoA + H+ + NADH  (cytosol)
   Genes: UUS_RS0104950

8. Acetyl-CoA:carbon-dioxide ligase (ADP-forming), EC 6.4.1.2
   Acetyl-CoA + Carboxybiotin-carboxyl-carrier protein => Holocarboxylase (biotin covalent bound to Lys residue of apoC) + Malonyl-CoA  (cytosol)
   Genes: UUS_RS0119790 and UUS_RS0101295

9. Pyruvate-flavodoxin oxidoreductase (EC 1.2.7.-), EC 1.2.7.1
   Acetyl-CoA + CO2 + Reduced ferredoxin <=> CoA + Oxidized ferredoxin + H+ + Pyruvate  (cytosol)
   Genes: UUS_RS0105470

10. pyruvate oxidase, EC 1.2.2.2
   H2O + Pyruvate + Ubiquinone-8 => Acetate + CO2 + Ubiquinol-8  (cytosol)
   Genes: UUS_RS0110010

11. acetate kinase, EC 2.7.2.1
   Acetate + ATP <=> Acetyl phosphate + ADP  (cytosol)
   Genes: UUS_RS0101415

12. acylphosphatase (2), EC 3.6.1.7
   Acetyl phosphate + H2O => Acetate + H+ + phosphate  (cytosol)
   Genes: UUS_RS0109570

13. phosphotransacetylase, EC 2.3.1.8
   Acetyl-CoA + phosphate <=> Acetyl phosphate + CoA  (cytosol)
   Genes: UUS_RS0101410

14. pyruvate decarboxylase, EC 4.1.1.1
   H+ + Pyruvate => Acetaldehyde + CO2  (cytosol)
   Genes: UUS_RS0100870 or UUS_RS0113600

15. L-Lactate dehydrogenase (ubiquinone), EC 1.1.2.3
   L-lactate + Ubiquinone-8 => Pyruvate + Ubiquinol-8  (cytosol)
   Genes: UUS_RS0120205

16. L-Lactate dehydrogenase (menaquinone), EC 1.1.2.3
   L-lactate + Menaquinone 8 => Menaquinol 8 + Pyruvate  (cytosol)
   Genes: UUS_RS0120205

17. Malic Enzyme (NADP), EC 1.1.1.40
   L-malate + NADP+ => CO2 + NADPH + Pyruvate  (cytosol)
   Genes: UUS_RS0100600

18. phosphoenolpyruvate carboxylase, reversible, EC 4.1.1.31
   H+ + Oxaloacetate + phosphate <=> CO2 + H2O + Phosphoenolpyruvate  (cytosol)
   Genes: UUS_RS0118765

19. Dihydroxyacetone phosphotransferase, EC 2.7.1.121
   glycerone + Phosphoenolpyruvate => Dihydroxyacetone phosphate + Pyruvate  (cytosol)
   Genes: UUS_RS0121460 or UUS_RS0121460 or UUS_RS0121460 or UUS_RS0121465 or UUS_RS0121460 or UUS_RS0121470

20. Methylglyoxal Synthase, EC 4.2.3.3
   Dihydroxyacetone phosphate => methylglyoxal + phosphate  (cytosol)
   Genes: UUS_RS0109605

21. Lactoylglutathione Lyase, EC 4.4.1.5
   Reduced glutathione + methylglyoxal => (R)-S-lactoylglutathionate(1-)  (cytosol)
   Genes: UUS_RS0107445 or UUS_RS0105295 or UUS_RS0101680

22. Hydroxyacylglutathione Hydrolase, EC 3.1.2.6
   H2O + (R)-S-lactoylglutathionate(1-) => Reduced glutathione + H+ + D-lactate  (cytosol)
   Genes: UUS_RS0114045 or UUS_RS0122010 or UUS_RS0102635

23. D-Lactate dehydrogenase irreversible, EC 1.1.2.4, 1.1.2.5
   2 Ferricytochrome c + D-lactate => 2 Ferrocytochrome C + 2 H+ + Pyruvate  (cytosol)
   Genes: UUS_RS0111660 or UUS_RS0105490

24. D-lactate dehydrogenase, EC 1.1.2.4
   D-lactate + Ubiquinone-8 => Pyruvate + Ubiquinol-8  (cytosol)
   Genes: UUS_RS0111660 or UUS_RS0105490

Genes: UUS_RS0120790, UUS_RS0106490, UUS_RS0104950, UUS_RS0119790, UUS_RS0101295, UUS_RS0101415, UUS_RS0109570, UUS_RS0112235, UUS_RS0112230, UUS_RS0122315, UUS_RS0115380, UUS_RS0106495, UUS_RS0121330, UUS_RS0121460, UUS_RS0121465, UUS_RS0121470, UUS_RS0111660, UUS_RS0105490, UUS_RS0114045, UUS_RS0122010, UUS_RS0102635, UUS_RS0107445, UUS_RS0105295, UUS_RS0101680, UUS_RS0120205, UUS_RS0100600, UUS_RS0109605, UUS_RS0119325, UUS_RS0109890, UUS_RS0105260, UUS_RS0105265, UUS_RS0109895, UUS_RS0105470, UUS_RS0110010, UUS_RS0118765, UUS_RS0101410, UUS_RS0100870, UUS_RS0113600